Pathway: beta-Lactam resistance - Listeria monocytogenes SLCC5850 (serotype 1/2a)
KEGG pathway lmoc01501
Organism: Listeria monocytogenes SLCC5850 (serotype 1/2a) (Prokaryotes > Bacteria > Bacilli > Listeria)
Projected from a reference pathway through KEGG orthologs, so not all of it need apply to this organism.
Class: Human Diseases > Drug resistance: antimicrobial

[Interactions and regulation (reference wiring, genes placed by orthology)]
- beta-Lactam antibiotics inhibits pbpA-2, LMOSLCC5850_2297 [pbp2A] and LMOSLCC5850_2758 [abcA].
- beta-Lactam antibiotics indirectly activates oppA group (oppA, oppB, oppC, oppD, oppF).

[Genes]
- oppA (LMOSLCC5850_2264): oligopeptide ABC transporter, oligopeptide-binding protein [K15580]
- oppB (LMOSLCC5850_2263): oligopeptide ABC transporter, permease protein [K15581]
- oppC (LMOSLCC5850_2262): oligopeptide ABC transporter, permease protein [K15582]
- oppD (LMOSLCC5850_2261): oligopeptide ABC transporter, ATP-binding protein [K15583]
- oppF (LMOSLCC5850_2260): oligopeptide ABC transporter, ATP-binding protein [K10823]
- LMOSLCC5850_2758: ABC transporter, ATP-binding/permease protein [K18104; EC 7.6.2.2]
- pbpA-2 (LMOSLCC5850_1954): penicillin-binding protein [K05366; EC 2.4.99.28, 3.4.16.4]
- LMOSLCC5850_2297: penicillin-binding protein [K12555; EC 2.4.99.28, 3.4.16.4]
